# De Novo Triacylglycerol Biosynthesis TG(i-22:0/a-13:0/i-14:0) (SMP0107890, PW108931)

Organism: Rattus norvegicus
Category: Metabolic

## Summary
A triglyceride (TG, triacylglycerol, TAG, or triacylglyceride) is an ester derived from glycerol and three fatty acids. Triglycerides are the main constituents of body fat in humans and other animals, as well as vegetable fat. They are also present in the blood to enable the bidirectional transference of adipose fat and blood glucose from the liver, and are a major component of human skin oils (Wikipedia). De novo biosynthesis of triglycerides is also known as the phosphatidic acid pathway, and it is mainly associated with the liver and adipose tissue. All membrane-localized enzymes are coloured dark green in the image. First, dihydroxyacetone phosphate (or glycerone phosphate) from glycolysis is used by the cytosolic enzyme glycerol-3-phosphate dehydrogenase [NAD(+)] to synthesize sn-glycerol 3-phosphate. Second, the mitochondrial outer membrane enzyme glycerol-3-phosphate acyltransferase esterifies an acyl-group to the sn-1 position of sn-glycerol 3-phosphate to form 1-acyl-sn-glycerol 3-phosphate (lysophosphatidic acid or LPA). The next three steps are localized to the endoplasmic reticulum membrane. The enzyme 1-acyl-sn-glycerol-3-phosphate acyltransferase converts LPA into phosphatidic acid (1,2-diacyl-sn-glycerol 3-phosphate) by esterifying an acyl-group to the sn-2 position of the glycerol backbone. Next, magnesium-dependent phosphatidate phosphatase catalyzes the conversion of phosphatidic acid into diacylglycerol. Last, the enzyme diacylglycerol O-acyltransferase synthesizes triacylglycerol from diacylglycerol and a fatty acyl-CoA.

## Proteins
Glycerol-3-phosphate dehydrogenase [NAD(+)] (Gpd1l, D3ZAP9); Glycerol-3-phosphate acyltransferase 2, mitochondrial (Gpat2, D3ZI76); 1-acylglycerol-3-phosphate O-acyltransferase 1; Lipin 2; Diacylglycerol O-acyltransferase 1 (Dgat1, Q9ERM3)

## Metabolites
Anteisotridecanoyl-CoA; Coenzyme A; DG(i-22:0/a-13:0/0:0); Dihydroxyacetone phosphate; Glycerol 3-phosphate; Hydrogen Ion; Isodocosanoyl-CoA; Isotetradecanoyl-CoA; LPA(i-22:0/0:0); NAD; NADH; PA(i-22:0/a-13:0); Phosphate; TG(i-22:0/a-13:0/i-14:0); Water

## Reactions and transport
1. NADH + Dihydroxyacetone phosphate + Hydrogen Ion => NAD + Glycerol 3-phosphate; catalyst: Glycerol-3-phosphate dehydrogenase [NAD(+)], cytoplasmic (Gpd1l)
2. Isodocosanoyl-CoA + Glycerol 3-phosphate => Coenzyme A + LPA(i-22:0/0:0); catalyst: Glycerol-3-phosphate acyltransferase 2, mitochondrial (Gpat2)
3. Transport: LPA(i-22:0/0:0) [Mitochondrial Outer Membrane] => LPA(i-22:0/0:0) [Endoplasmic Reticulum Membrane]
4. Anteisotridecanoyl-CoA + LPA(i-22:0/0:0) => Coenzyme A + PA(i-22:0/a-13:0); catalyst: 1-acylglycerol-3-phosphate O-acyltransferase 1
5. PA(i-22:0/a-13:0) + Water => DG(i-22:0/a-13:0/0:0) + Phosphate; catalyst: Lipin 2
6. Isotetradecanoyl-CoA + DG(i-22:0/a-13:0/0:0) => Coenzyme A + TG(i-22:0/a-13:0/i-14:0); catalyst: Diacylglycerol O-acyltransferase (Dgat1)

## Linked pathways
Glycolysis via Dihydroxyacetone phosphate